Ubiquinone and other terpenoid-quinone biosynthesis in Caldicellulosiruptor bescii (strain ATCC BAA-1888 / DSM 6725 / Z-1320)
Subsystem of Path2Models BMID000000140995, a genome-scale metabolic model of Caldicellulosiruptor bescii (strain ATCC BAA-1888 / DSM 6725 / Z-1320). It holds 3 reactions and 3 genes.
The model assigns no subsystems; reactions are grouped by the KEGG pathway of their KEGG reaction, so a group may be only a fragment of its pathway. Arrows are two-way because the pipeline did not curate directions.

1. L-tyrosine:2-oxoglutarate aminotransferase, EC 2.6.1.1, 2.6.1.5, 2.6.1.57, 2.6.1.9
   2-oxoglutarate + L-tyrosine zwitterion <-> 3-(4-hydroxyphenyl)pyruvate + L-glutamate  (intracellular)
   Genes: ATHE_RS05645 or hisC or hisC
   KEGG R00734

2. 2-polyprenylphenol,NADPH:oxygen oxidoreductase (6-hydroxylating)
   H2O + NADP(+) + 2-Polyprenyl-6-hydroxyphenol <-> H(+) + dioxygen + 2-Polyprenylphenol + NADPH  (intracellular)
   Genes: ATHE_RS08100
   KEGG R08768

3. R04987, EC 1.14.13.-
   3-(all-trans-octaprenyl)benzene-1,2-diol + H2O + NADP(+) <-> H(+) + 2-octaprenylphenol + dioxygen + NADPH  (intracellular)
   Genes: ATHE_RS08100
   KEGG R04987